AGORA2 Streptococcus agalactiae GB00922: Inositol phosphate metabolism
Organism: Streptococcus agalactiae GB00922
6 reactions and 5 genes.

1. ATP:1D-Myo-Inositol-1, 3, 4, 6-Tetrakisphosphate 5-Phosphotransferase (HMR_6568), EC 2.7.1.140
   ATP + myo-inositol 1,3,4,6-tetrakisphosphate(8-) → ADP + proton + myo-inositol 1,3,4,5,6-pentakisphosphate(10-)  (cytosol)
   Genes: WP_000604238.1 or SAG0359_RS111960
   Rhea 12720; KEGG R03478

2. myo-Inositol-hexakisphosphate 6-phosphohydrolase (MINOHPPH)
   Water + myo-inositol hexakisphosphate(12-) ⇌ myo-inositol 1,3,4,5,6-pentakisphosphate(10-) + hydrogenphosphate  (cytosol)
   Genes: SAG0359_RS114480

3. Myo-Inositol 1-Phosphatase (MI1PP), EC 3.1.3.25
   Water + 1D-myo-inositol 1-phosphate(2-) → myo-inositol + hydrogenphosphate  (cytosol)
   Genes: SAG0359_RS115915
   Rhea 27673; KEGG R01185; MetaNetX MNXR101570

4. Myo-Inositol 3-Phosphatase (MI3PP), EC 3.1.3.25
   Water + 1D-myo-inositol 3-phosphate(2-) → myo-inositol + hydrogenphosphate  (cytosol)
   Genes: SAG0359_RS115915
   Rhea 30742; KEGG R01187; MetaNetX MNXR101574

5. Myo-Inositol 4-Phosphatase (MI4PP), EC 3.1.3.25
   Water + 1D-myo-inositol 4-phosphate(2-) → myo-inositol + hydrogenphosphate  (cytosol)
   Genes: SAG0359_RS115915
   Rhea 30738; KEGG R01186; MetaNetX MNXR101579

6. ATP:1-phosphatidyl-1D-myo-inositol-4-phosphate 5-phosphotransferase (PMIPPT)
   ATP + 1-phosphatidyl-1D-myo-inositol 4-phosphate(3-) ⇌ ADP + proton + phosphatidylinositol 4,5-bisphosphate  (cytosol)
   Genes: QOR44_RS03075 [WP_001127193.1]

Genes: WP_000604238.1, SAG0359_RS111960, SAG0359_RS115915, SAG0359_RS114480, QOR44_RS03075